Organism: Rattus norvegicus
Category: Metabolic

Summary
A triglyceride (TG, triacylglycerol, TAG, or triacylglyceride) is an ester derived from glycerol and three fatty acids. Triglycerides are the main constituents of body fat in humans and other animals, as well as vegetable fat. They are also present in the blood to enable the bidirectional transference of adipose fat and blood glucose from the liver, and are a major component of human skin oils (Wikipedia). De novo biosynthesis of triglycerides is also known as the phosphatidic acid pathway, and it is mainly associated with the liver and adipose tissue. All membrane-localized enzymes are coloured dark green in the image. First, dihydroxyacetone phosphate (or glycerone phosphate) from glycolysis is used by the cytosolic enzyme glycerol-3-phosphate dehydrogenase [NAD(+)] to synthesize sn-glycerol 3-phosphate. Second, the mitochondrial outer membrane enzyme glycerol-3-phosphate acyltransferase esterifies an acyl-group to the sn-1 position of sn-glycerol 3-phosphate to form 1-acyl-sn-glycerol 3-phosphate (lysophosphatidic acid or LPA). The next three steps are localized to the endoplasmic reticulum membrane. The enzyme 1-acyl-sn-glycerol-3-phosphate acyltransferase converts LPA into phosphatidic acid (1,2-diacyl-sn-glycerol 3-phosphate) by esterifying an acyl-group to the sn-2 position of the glycerol backbone. Next, magnesium-dependent phosphatidate phosphatase catalyzes the conversion of phosphatidic acid into diacylglycerol. Last, the enzyme diacylglycerol O-acyltransferase synthesizes triacylglycerol from diacylglycerol and a fatty acyl-CoA.

Reactions and transport
1. NADH + Dihydroxyacetone phosphate + Hydrogen Ion => NAD + Glycerol 3-phosphate; catalyst: Glycerol-3-phosphate dehydrogenase [NAD(+)], cytoplasmic (Gpd1l)
2. Docosanoyl-CoA + Glycerol 3-phosphate => Coenzyme A + LPA(22:0/0:0); catalyst: Glycerol-3-phosphate acyltransferase 2, mitochondrial (Gpat2)
3. Transport: LPA(22:0/0:0) [Mitochondrial Outer Membrane] => LPA(22:0/0:0) [Endoplasmic Reticulum Membrane]
4. Isohexadecanoyl-CoA + LPA(22:0/0:0) => Coenzyme A + PA(22:0/i-16:0); catalyst: 1-acylglycerol-3-phosphate O-acyltransferase 1
5. Water + PA(22:0/i-16:0) => DG(22:0/i-16:0/0:0) + Phosphate; catalyst: Lipin 2
6. DG(22:0/i-16:0/0:0) + Isodocosanoyl-CoA => TG(22:0/i-16:0/i-22:0) + Coenzyme A; catalyst: Diacylglycerol O-acyltransferase (Dgat1)

Linked pathways
Glycolysis via Dihydroxyacetone phosphate

Proteins
Glycerol-3-phosphate dehydrogenase [NAD(+)] (Gpd1l, D3ZAP9); Glycerol-3-phosphate acyltransferase 2, mitochondrial (Gpat2, D3ZI76); 1-acylglycerol-3-phosphate O-acyltransferase 1; Lipin 2; Diacylglycerol O-acyltransferase 1 (Dgat1, Q9ERM3)

Metabolites
Coenzyme A; DG(22:0/i-16:0/0:0); Dihydroxyacetone phosphate; Docosanoyl-CoA; Glycerol 3-phosphate; Hydrogen Ion; Isodocosanoyl-CoA; Isohexadecanoyl-CoA; LPA(22:0/0:0); NAD; NADH; PA(22:0/i-16:0); Phosphate; TG(22:0/i-16:0/i-22:0); Water

Pathway: De Novo Triacylglycerol Biosynthesis TG(22:0/i-16:0/i-22:0) (SMP0106329, PW107370)